Folate Biosynthesis in an organism or community that the file does not name
Subsystem of CLaspsy62_BM7 (cristalzucsd/Liberibacter), a genome-scale metabolic model of an organism or community that the file does not name. It holds 10 reactions and 4 genes.

reaction | equation | compartment | EC | gene rule | PMID
GTP cyclohydrolase I | H2O + GTP -> H+ + Formate + 2-Amino-4-hydroxy-6-(erythro-1,2,3-trihydroxypropyl)dihydropteridine triphosphate | unknownCompartment1 | 3.5.4.16 | VBICanLib130745_0813 or VBICanLib130745_0813 | -
Dihydroneopterin triphosphate pyrophosphatase | H2O + 2-Amino-4-hydroxy-6-(erythro-1,2,3-trihydroxypropyl)dihydropteridine triphosphate -> H+ + Diphosphate + Dihydroneopterin monophosphate | unknownCompartment1 | 3.6.1.67 | VBICanLib130745_0224 | -
Dihydroneopterin monophosphate dephosphorylase | H2O + Dihydroneopterin monophosphate -> Phosphate + Dihydroneopterin | unknownCompartment1 | 3.6.1, 3.6.1.- | - | -
Dihydroneopterin aldolase | Dihydroneopterin -> Glycolaldehyde + 2 Amino 4 hydroxy 6 hydroxymethyl 7 8 dihydropteridine | unknownCompartment1 | - | - | -
2-amino-4-hydroxy-6-hydroxymethyldihydropteridine diphosphokinase | ATP + 2 Amino 4 hydroxy 6 hydroxymethyl 7 8 dihydropteridine -> H+ + AMP + 2 Amino 4 hydroxy 6 hydroxymethyl 7 8 dihydropteridine diphosphate | unknownCompartment1 | - | VBICanLib130745_1106 | -
Dihydropteroate synthase | 4-Aminobenzoate + 2 Amino 4 hydroxy 6 hydroxymethyl 7 8 dihydropteridine diphosphate -> Diphosphate + Dihydropteroate | unknownCompartment1 | 2.5.1.15 | - | -
Dihydrofolate synthase | ATP + L-Glutamate + Dihydropteroate -> H+ + ADP + Phosphate + 7,8-Dihydrofolate | unknownCompartment1 | 6.3.2.12, 6.3.2.17 | VBICanLib130745_0419 | -
Glycolaldehyde dehydrogenase | H2O + Nicotinamide adenine dinucleotide + Glycolaldehyde -> 2 H+ + Nicotinamide adenine dinucleotide - reduced + Glycolate | unknownCompartment1 | 1.2.1.21 | - | -
PABB | Ammonium + Chorismate -> H2O + 4-amino-4-deoxychorismate | unknownCompartment1 | 2.6.1.85 | - | -
4-aminobenzoate synthase | 4-amino-4-deoxychorismate -> H+ + Pyruvate + 4-Aminobenzoate | unknownCompartment1 | 4.1.3.38 | - | -

Genes: VBICanLib130745_0419, VBICanLib130745_0224, VBICanLib130745_0813, VBICanLib130745_1106